One subsystem of iHsaEC21 (MSBIDynamics/HMPV-Host-VBOF), a genome-scale metabolic model of an organism or community that the file does not name: 6 reactions and 16 genes.
The model file names no subsystems; reactions are grouped by the subsystem or pathway that their identifiers have in BiGG, VMH, KEGG or MetaCyc, so a group may be only a fragment of its pathway.

- cotinine + UDP-D-glucuronate ⇌ cotinine-glucuronide + UDP in the CCO-CYTOSOL. RXN66-168 (EC 2.4.1.17), encoded by UGT1A1 or UGT1A6 or UGT1A3 or HS17724 or HS16233 or UGT1A5 or B3GAT2 or B3GAT1 or UGT2B11 or UGT1A4.
- cotinine + oxygen + a reduced [NADPH-hemoprotein reductase] ⇌ 5'-hydroxycotinine + an oxidized [NADPH-hemoprotein reductase] + H2O in the CCO-CYTOSOL. RXN66-163 (EC 1.14.14.1), encoded by CYP2E1 or CYP2A6 or CYP4X1 or CYP2S1 or CYP2U1 or CYP2G1P.
- cotinine + oxygen + a reduced [NADPH-hemoprotein reductase] ⇌ N'-hydroxymethyl-norcotinine + an oxidized [NADPH-hemoprotein reductase] + H2O in the CCO-CYTOSOL. RXN66-169 (EC 1.14.14.1), encoded by CYP2E1 or CYP2A6 or CYP4X1 or CYP2S1 or CYP2U1 or CYP2G1P.
- N'-hydroxymethyl-norcotinine + oxygen + a [reduced flavoprotein] ⇌ norcotinine + an [oxidized flavoprotein] + H2O in the CCO-CYTOSOL. RXN66-170 (EC 1.14.14.-), encoded by CYP4X1 or CYP2S1 or CYP2U1.
- cotinine + oxygen + a reduced [NADPH-hemoprotein reductase] ⇌ trans-3'-hydroxycotinine + an oxidized [NADPH-hemoprotein reductase] + H2O in the CCO-CYTOSOL. RXN66-161 (EC 1.14.14.1), encoded by CYP2E1 or CYP2A6 or CYP4X1 or CYP2S1 or CYP2U1 or CYP2G1P.
- trans-3'-hydroxycotinine + UDP-D-glucuronate ⇌ trans-3-hydroxycotinine-glucuronide + UDP + H+ in the CCO-CYTOSOL. RXN66-162 (EC 2.4.1.17), encoded by UGT1A1 or UGT1A6 or UGT1A3 or HS17724 or HS16233 or UGT1A4 or UGT1A5 or B3GAT2 or B3GAT1 or UGT2B11.

Genes: CYP4X1, CYP2S1, CYP2U1, UGT1A1, UGT1A6, UGT1A3, HS17724, HS16233, UGT1A5, B3GAT2, B3GAT1, UGT2B11, UGT1A4, CYP2E1, CYP2A6, CYP2G1P

Subsystem: nicotine degradation V